One subsystem of Model Exported from COBRA Toolbox (emilpaulitz/PCM), a genome-scale metabolic model of an organism or community that the file does not name: 4 reactions and 5 genes.

1. (S)-4-Amino-5-oxopentanoate 4,5-aminomutase, EC 5.4.3.8
   S-4-Amino-5-oxopentanoate -> 5-Aminolevulinate  (chloroplast)
   Genes: ATAre_2_3G44080 or ATAre_2_5G61620

2. porphobilinogen synthase, EC 4.2.1.24
   2 5-Aminolevulinate -> 2 H2O, water + H+, proton + Porphobilinogen  (chloroplast)
   Genes: ATAre_2_1G61870

3. uroporphyrinogen I synthetase d0, EC 2.5.1.61
   H2O, water + 4 Porphobilinogen -> 4 Ammonia + Hydroxymethylbilane  (chloroplast)
   Genes: ATAre_2_5G16970

4. URO-synthase_d0, EC 4.2.1.75
   Hydroxymethylbilane <-> H2O, water + Uroporphyrinogen_III  (chloroplast)
   Genes: ATAre_2_2G25770

Genes: ATAre_2_3G44080, ATAre_2_5G61620, ATAre_2_1G61870, ATAre_2_5G16970, ATAre_2_2G25770

Subsystem: MetaCyc:tetrapyrrole biosynthesis I (from glutamate)